Fatty acid synthesis in Enterococcus faecalis RMC65
Subsystem of AGORA2 Enterococcus faecalis RMC65, a genome-scale metabolic model of Enterococcus faecalis RMC65, version 2.01. It holds 109 reactions and 6 genes.

1. 2-methylpropionyl-ACPmalonyl-[acyl-carrier-protein] C-acyltransferase (decarboxylating) (3OAS2M3), EC 2.3.1.41
   2-methylpropionyl-ACP,isobutyryl-ACP + H+ + Malonyl-[acyl-carrier protein] => 4-methyl-3-oxo-pentanoyl-ACP + acyl carrier protein + CO2  (cytosol)
   Genes: (WOM_RS04825 or WOM_RS15340) and WOM_RS15365
   MetaNetX MNXR47568

2. 4-methyl-3-oxo-pentanoyl-ACPNADP+ oxidoreductase (3OAR4M5), EC 1.1.1.100
   4-methyl-3-oxo-pentanoyl-ACP + H+ + NADPH <=> 4-methyl-3-hydroxy-pentanoyl-ACP + NADP+  (cytosol)
   Genes: WOM_RS15345
   MetaNetX MNXR27684

3. 3-methylbutanoyl-ACPmalonyl-[acyl-carrier-protein] C-acyltransferase (decarboxylating) (3OAS3M4), EC 2.3.1.41
   3-methylbutanoyl-ACP,isovaleryl-ACP + H+ + Malonyl-[acyl-carrier protein] => 5-methyl-3-oxo-hexanoyl-ACP + acyl carrier protein + CO2  (cytosol)
   Genes: (WOM_RS15340 or WOM_RS04825) and WOM_RS15365
   MetaNetX MNXR47561

4. 5-methyl-3-oxo-hexanoyl-ACPNADP+ oxidoreductase (3OAR5M6), EC 1.1.1.100
   5-methyl-3-oxo-hexanoyl-ACP + H+ + NADPH <=> 5-methyl-3-hydroxy-hexanoyl-ACP + NADP+  (cytosol)
   Genes: WOM_RS15345
   MetaNetX MNXR27659

5. 5-methyl-3-hydroxy-hexanoyl-ACP hydro-lyase (3HAD5M6), EC 4.2.1.59
   5-methyl-3-hydroxy-hexanoyl-ACP => 5-methyl-trans-hex-2-enoyl-ACP + H2O  (cytosol)
   MetaNetX MNXR27660

6. 5-methyl-trans-hex-2-enoyl-ACPNAD+ oxidoreductase (A-specific) (EAR5M6x), EC 1.3.1.9
   5-methyl-trans-hex-2-enoyl-ACP + H+ + NADH => 5-methyl-hexanoyl-ACP + NAD+  (cytosol)
   Genes: WOM_RS04820
   MetaNetX MNXR27713

7. 5-methyl-hexanoyl-ACPmalonyl-[acyl-carrier-protein] C-acyltransferase (decarboxylating) (3OAS5M6), EC 2.3.1.41
   5-methyl-hexanoyl-ACP + H+ + Malonyl-[acyl-carrier protein] => 7-methyl-3-oxo-octanoyl-ACP + acyl carrier protein + CO2  (cytosol)
   Genes: (WOM_RS15340 or WOM_RS04825) and WOM_RS15365
   MetaNetX MNXR47562

8. 7-methyl-3-oxo-octanoyl-ACPNADP+ oxidoreductase (3OAR7M8), EC 1.1.1.100
   7-methyl-3-oxo-octanoyl-ACP + H+ + NADPH <=> 7-methyl-3-hydroxy-octanoyl-ACP + NADP+  (cytosol)
   Genes: WOM_RS15345
   MetaNetX MNXR27663

9. 7-methyl-3-hydroxy-octanoyl-ACP hydro-lyase (3HAD7M8), EC 4.2.1.59
   7-methyl-3-hydroxy-octanoyl-ACP => 7-methyl-trans-oct-2-enoyl-ACP + H2O  (cytosol)
   MetaNetX MNXR27664

10. 7-methyl-trans-oct-2-enoyl-ACPNAD+ oxidoreductase (A-specific) (EAR7M8x), EC 1.3.1.9
   7-methyl-trans-oct-2-enoyl-ACP + H+ + NADH => 7-methyl-octanoyl-ACP + NAD+  (cytosol)
   Genes: WOM_RS04820
   MetaNetX MNXR27714

11. 7-methyl-octanoyl-ACPmalonyl-[acyl-carrier-protein] C-acyltransferase (decarboxylating) (3OAS7M8), EC 2.3.1.41
   7-methyl-octanoyl-ACP + H+ + Malonyl-[acyl-carrier protein] => 9-methyl-3-oxo-decanoyl-ACP + acyl carrier protein + CO2  (cytosol)
   Genes: WOM_RS15365 and (WOM_RS15340 or WOM_RS04825)
   MetaNetX MNXR47563

12. 9-methyl-3-oxo-decanoyl-ACPNADP+ oxidoreductase (3OAR9M10), EC 1.1.1.100
   9-methyl-3-oxo-decanoyl-ACP + H+ + NADPH <=> 9-methyl-3-hydroxy-decanoyl-ACP + NADP+  (cytosol)
   Genes: WOM_RS15345
   MetaNetX MNXR27667

13. 9-methyl-3-hydroxy-decanoyl-ACP hydro-lyase (3HAD9M10), EC 4.2.1.59
   9-methyl-3-hydroxy-decanoyl-ACP => 9-methyl-trans-dec-2-enoyl-ACP + H2O  (cytosol)
   MetaNetX MNXR27668

14. 9-methyl-trans-dec-2-enoyl-ACPNAD+ oxidoreductase (A-specific) (EAR9M10x), EC 1.3.1.9
   9-methyl-trans-dec-2-enoyl-ACP + H+ + NADH => 9-methyl-decanoyl-ACP + NAD+  (cytosol)
   Genes: WOM_RS04820
   MetaNetX MNXR27715

15. 9-methyl-decanoyl-ACPmalonyl-[acyl-carrier-protein] C-acyltransferase (decarboxylating) (3OAS9M10), EC 2.3.1.41
   9-methyl-decanoyl-ACP + H+ + Malonyl-[acyl-carrier protein] => 11-methyl-3-oxo-dodecanoyl-ACP + acyl carrier protein + CO2  (cytosol)
   Genes: WOM_RS15365 and (WOM_RS15340 or WOM_RS04825)
   MetaNetX MNXR47564

16. 11-methyl-3-oxo-dodecanoyl-ACPNADP+ oxidoreductase (3OAR11M12), EC 1.1.1.100
   11-methyl-3-oxo-dodecanoyl-ACP + H+ + NADPH <=> 11-methyl-3-hydroxy-dodecanoyl-ACP + NADP+  (cytosol)
   Genes: WOM_RS15345
   MetaNetX MNXR27671

17. 11-methyl-3-hydroxy-dodecanoyl-ACP hydro-lyase (3HAD11M12), EC 4.2.1.59
   11-methyl-3-hydroxy-dodecanoyl-ACP => 11-methyl-trans-dodec-2-enoyl-ACP + H2O  (cytosol)
   MetaNetX MNXR27672

18. 11-methyl-trans-dodec-2-enoyl-ACPNAD+ oxidoreductase (A-specific) (EAR11M12x), EC 1.3.1.9
   11-methyl-trans-dodec-2-enoyl-ACP + H+ + NADH => 11-methyl-dodecanoyl-ACP + NAD+  (cytosol)
   Genes: WOM_RS04820
   MetaNetX MNXR27716

19. 11-methyl-dodecanoyl-ACPmalonyl-[acyl-carrier-protein] C-acyltransferase (decarboxylating) (3OAS11M12), EC 2.3.1.41
   11-methyl-dodecanoyl-ACP + H+ + Malonyl-[acyl-carrier protein] => 13-methyl-3-oxo-tetra-decanoyl-ACP + acyl carrier protein + CO2  (cytosol)
   Genes: WOM_RS15365 and (WOM_RS15340 or WOM_RS04825)
   MetaNetX MNXR47565

20. 13-methyl-3-oxo-tetra-decanoyl-ACPNADP+ oxidoreductase (3OAR13M14), EC 1.1.1.100
   13-methyl-3-oxo-tetra-decanoyl-ACP + H+ + NADPH <=> 13-methyl-3-hydroxy-tetra-decanoyl-ACP + NADP+  (cytosol)
   Genes: WOM_RS15345
   MetaNetX MNXR27675

21. 13-methyl-3-hydroxy-tetra-decanoyl-ACP hydro-lyase (3HAD13M14), EC 4.2.1.59
   13-methyl-3-hydroxy-tetra-decanoyl-ACP => 13-methyl-trans-tetra-dec-2-enoyl-ACP + H2O  (cytosol)
   MetaNetX MNXR27676

22. 13-methyl-trans-tetra-dec-2-enoyl-ACPNAD+ oxidoreductase (A-specific) (EAR13M14x), EC 1.3.1.9
   13-methyl-trans-tetra-dec-2-enoyl-ACP + H+ + NADH => 13-methyl-tetra-decanoyl-ACP + NAD+  (cytosol)
   Genes: WOM_RS04820
   MetaNetX MNXR27717

23. 13-methyl-tetra-decanoyl-ACPmalonyl-[acyl-carrier-protein] C-acyltransferase (decarboxylating) (3OAS13M14), EC 2.3.1.41
   13-methyl-tetra-decanoyl-ACP + H+ + Malonyl-[acyl-carrier protein] => 15-methyl-3-oxo-hexa-decanoyl-ACP + acyl carrier protein + CO2  (cytosol)
   Genes: (WOM_RS04825 or WOM_RS15340) and WOM_RS15365
   MetaNetX MNXR47566

24. 15-methyl-3-oxo-hexa-decanoyl-ACPNADP+ oxidoreductase (3OAR15M16), EC 1.1.1.100
   15-methyl-3-oxo-hexa-decanoyl-ACP + H+ + NADPH <=> 15-methyl-3-hydroxy-hexa-decanoyl-ACP + NADP+  (cytosol)
   Genes: WOM_RS15345
   MetaNetX MNXR27679

25. 15-methyl-3-hydroxy-hexa-decanoyl-ACP hydro-lyase (3HAD15M16), EC 4.2.1.59
   15-methyl-3-hydroxy-hexa-decanoyl-ACP => 15-methyl-trans-hexa-dec-2-enoyl-ACP + H2O  (cytosol)
   MetaNetX MNXR27680

26. 15-methyl-trans-hexa-dec-2-enoyl-ACPNAD+ oxidoreductase (A-specific) (EAR15M16x), EC 1.3.1.9
   15-methyl-trans-hexa-dec-2-enoyl-ACP + H+ + NADH => 15-methyl-hexa-decanoyl-ACP + NAD+  (cytosol)
   Genes: WOM_RS04820
   MetaNetX MNXR27718

27. 4-methyl-3-oxo-hexanoyl-ACPmalonyl-[acyl-carrier-protein] C-acyltransferase (decarboxylating) (3OAS4M3O6), EC 2.3.1.41
   2-methylbutanoyl-ACP,2-methylbutyryl-ACP + H+ + Malonyl-[acyl-carrier protein] => 4-methyl-3-oxo-hexanoyl-ACP + acyl carrier protein + CO2  (cytosol)
   Genes: WOM_RS15365 and (WOM_RS04825 or WOM_RS15340)
   MetaNetX MNXR47554

28. 4-methyl-3-oxo-hexanoyl-ACPNADP+ oxidoreductase (3OAR4M6), EC 1.1.1.100
   4-methyl-3-oxo-hexanoyl-ACP + H+ + NADPH <=> 4-methyl-3-hydroxy-hexanoyl-ACP + NADP+  (cytosol)
   Genes: WOM_RS15345
   MetaNetX MNXR27634

29. 4-methyl-3-hydroxy-hexanoyl-ACP hydro-lyase (3HAD4M6), EC 4.2.1.59
   4-methyl-3-hydroxy-hexanoyl-ACP => 4-methyl-trans-hex-2-enoyl-ACP + H2O  (cytosol)
   MetaNetX MNXR27635

30. 4-methyl-trans-hex-2-enoyl-ACPNAD+ oxidoreductase (A-specific) (EAR4M6x), EC 1.3.1.9
   4-methyl-trans-hex-2-enoyl-ACP + H+ + NADH => 4-methyl-hexanoyl-ACP + NAD+  (cytosol)
   Genes: WOM_RS04820
   MetaNetX MNXR27707

31. 4-methyl-hexanoyl-ACPmalonyl-[acyl-carrier-protein] C-acyltransferase (decarboxylating) (3OAS4M6), EC 2.3.1.41
   4-methyl-hexanoyl-ACP + H+ + Malonyl-[acyl-carrier protein] => 6-methyl-3-oxo-octanoyl-ACP + acyl carrier protein + CO2  (cytosol)
   Genes: WOM_RS15365 and (WOM_RS04825 or WOM_RS15340)
   MetaNetX MNXR47555

32. 6-methyl-3-oxo-octanoyl-ACPNADP+ oxidoreductase (3OAR6M8), EC 1.1.1.100
   6-methyl-3-oxo-octanoyl-ACP + H+ + NADPH <=> 6-methyl-3-hydroxy-octanoyl-ACP + NADP+  (cytosol)
   Genes: WOM_RS15345
   MetaNetX MNXR27638

33. 6-methyl-3-hydroxy-octanoyl-ACP hydro-lyase (3HAD6M8), EC 4.2.1.59
   6-methyl-3-hydroxy-octanoyl-ACP => 6-methyl-trans-oct-2-enoyl-ACP + H2O  (cytosol)
   MetaNetX MNXR27639

34. 6-methyl-trans-oct-2-enoyl-ACPNAD+ oxidoreductase (A-specific) (EAR6M8x), EC 1.3.1.9
   6-methyl-trans-oct-2-enoyl-ACP + H+ + NADH => 6-methyl-octanoyl-ACP + NAD+  (cytosol)
   Genes: WOM_RS04820
   MetaNetX MNXR27708

35. 6-methyl-octanoyl-ACPmalonyl-[acyl-carrier-protein] C-acyltransferase (decarboxylating) (3OAS6M8), EC 2.3.1.41
   6-methyl-octanoyl-ACP + H+ + Malonyl-[acyl-carrier protein] => 8-methyl-3-oxo-decanoyl-ACP + acyl carrier protein + CO2  (cytosol)
   Genes: WOM_RS15365 and (WOM_RS04825 or WOM_RS15340)
   MetaNetX MNXR47556

36. 8-methyl-3-oxo-decanoyl-ACPNADP+ oxidoreductase (3OAR8M10), EC 1.1.1.100
   8-methyl-3-oxo-decanoyl-ACP + H+ + NADPH <=> 8-methyl-3-hydroxy-decanoyl-ACP + NADP+  (cytosol)
   Genes: WOM_RS15345
   MetaNetX MNXR27642

37. 8-methyl-3-hydroxy-decanoyl-ACP hydro-lyase (3HAD8M10), EC 4.2.1.59
   8-methyl-3-hydroxy-decanoyl-ACP => 8-methyl-trans-dec-2-enoyl-ACP + H2O  (cytosol)
   MetaNetX MNXR27643

38. 8-methyl-trans-dec-2-enoyl-ACPNAD+ oxidoreductase (A-specific) (EAR8M10x), EC 1.3.1.9
   8-methyl-trans-dec-2-enoyl-ACP + H+ + NADH => 8-methyl-decanoyl-ACP + NAD+  (cytosol)
   Genes: WOM_RS04820
   MetaNetX MNXR27709

39. 8-methyl-decanoyl-ACPmalonyl-[acyl-carrier-protein] C-acyltransferase (decarboxylating) (3OAS8M10), EC 2.3.1.41
   8-methyl-decanoyl-ACP + H+ + Malonyl-[acyl-carrier protein] => 10-methyl-3-oxo-dodecanoyl-ACP + acyl carrier protein + CO2  (cytosol)
   Genes: WOM_RS15365 and (WOM_RS15340 or WOM_RS04825)
   MetaNetX MNXR47557

40. 10-methyl-3-oxo-dodecanoyl-ACPNADP+ oxidoreductase (3OAR10M12), EC 1.1.1.100
   10-methyl-3-oxo-dodecanoyl-ACP + H+ + NADPH <=> 10-methyl-3-hydroxy-dodecanoyl-ACP + NADP+  (cytosol)
   Genes: WOM_RS15345
   MetaNetX MNXR27646

41. 10-methyl-3-hydroxy-dodecanoyl-ACP hydro-lyase (3HAD10M12), EC 4.2.1.59
   10-methyl-3-hydroxy-dodecanoyl-ACP => 10-methyl-trans-dodec-2-enoyl-ACP + H2O  (cytosol)
   MetaNetX MNXR27647

42. 10-methyl-trans-dodec-2-enoyl-ACPNAD+ oxidoreductase (A-specific) (EAR10M12x), EC 1.3.1.9
   10-methyl-trans-dodec-2-enoyl-ACP + H+ + NADH => 10-methyl-dodecanoyl-ACP + NAD+  (cytosol)
   Genes: WOM_RS04820
   MetaNetX MNXR27710

43. 10-methyl-dodecanoyl-ACPmalonyl-[acyl-carrier-protein] C-acyltransferase (decarboxylating) (3OAS10M12), EC 2.3.1.41
   10-methyl-dodecanoyl-ACP + H+ + Malonyl-[acyl-carrier protein] => 12-methyl-3-oxo-tetra-decanoyl-ACP + acyl carrier protein + CO2  (cytosol)
   Genes: (WOM_RS15340 or WOM_RS04825) and WOM_RS15365
   MetaNetX MNXR47558

44. 12-methyl-3-oxo-tetra-decanoyl-ACPNADP+ oxidoreductase (3OAR12M14), EC 1.1.1.100
   12-methyl-3-oxo-tetra-decanoyl-ACP + H+ + NADPH <=> 12-methyl-3-hydroxy-tetra-decanoyl-ACP + NADP+  (cytosol)
   Genes: WOM_RS15345
   MetaNetX MNXR27650

45. 12-methyl-3-hydroxy-tetra-decanoyl-ACP hydro-lyase (3HAD12M14), EC 4.2.1.59
   12-methyl-3-hydroxy-tetra-decanoyl-ACP => 12-methyl-trans-tetra-dec-2-enoyl-ACP + H2O  (cytosol)
   MetaNetX MNXR27651

46. 12-methyl-trans-tetra-dec-2-enoyl-ACPNAD+ oxidoreductase (A-specific) (EAR12M14x), EC 1.3.1.9
   12-methyl-trans-tetra-dec-2-enoyl-ACP + H+ + NADH => 12-methyl-tetra-decanoyl-ACP + NAD+  (cytosol)
   Genes: WOM_RS04820
   MetaNetX MNXR27711

47. 12-methyl-tetra-decanoyl-ACPmalonyl-[acyl-carrier-protein] C-acyltransferase (decarboxylating) (3OAS12M14), EC 2.3.1.41
   12-methyl-tetra-decanoyl-ACP + H+ + Malonyl-[acyl-carrier protein] => 14-methyl-3-oxo-hexa-decanoyl-ACP + acyl carrier protein + CO2  (cytosol)
   Genes: (WOM_RS15340 or WOM_RS04825) and WOM_RS15365
   MetaNetX MNXR47559

48. 14-methyl-3-oxo-hexa-decanoyl-ACPNADP+ oxidoreductase (3OAR14M16), EC 1.1.1.100
   14-methyl-3-oxo-hexa-decanoyl-ACP + H+ + NADPH <=> 14-methyl-3-hydroxy-hexa-decanoyl-ACP + NADP+  (cytosol)
   Genes: WOM_RS15345
   MetaNetX MNXR27654

49. 14-methyl-3-hydroxy-hexa-decanoyl-ACP hydro-lyase (3HAD14M16), EC 4.2.1.59
   14-methyl-3-hydroxy-hexa-decanoyl-ACP => 14-methyl-trans-hexa-dec-2-enoyl-ACP + H2O  (cytosol)
   MetaNetX MNXR27655

50. 14-methyl-trans-hexa-dec-2-enoyl-ACPNAD+ oxidoreductase (A-specific) (EAR14M16x), EC 1.3.1.9
   14-methyl-trans-hexa-dec-2-enoyl-ACP + H+ + NADH => 14-methyl-hexa-decanoyl-ACP + NAD+  (cytosol)
   Genes: WOM_RS04820
   MetaNetX MNXR27712

51. 10-methyl-trans-undec-2-enoyl-ACPNAD+ oxidoreductase (A-specific) (EAR10M11x), EC 1.3.1.9
   10-methyl-trans-undec-2-enoyl-ACP + H+ + NADH => 10-methyl-undecanoyl-ACP + NAD+  (cytosol)
   Genes: WOM_RS04820
   MetaNetX MNXR27722

52. 10-methyl-undecanoyl-ACPmalonyl-[acyl-carrier-protein] C-acyltransferase (decarboxylating) (3OAS10M11), EC 2.3.1.41
   10-methyl-undecanoyl-ACP + H+ + Malonyl-[acyl-carrier protein] => 12-methyl-3-oxo-tridecanoyl-ACP + acyl carrier protein + CO2  (cytosol)
   Genes: (WOM_RS15340 or WOM_RS04825) and WOM_RS15365
   MetaNetX MNXR47572

53. 12-methyl-3-oxo-tridecanoyl-ACPNADP+ oxidoreductase (3OAR12M13), EC 1.1.1.100
   12-methyl-3-oxo-tridecanoyl-ACP + H+ + NADPH <=> 12-methyl-3-hydroxy-tridecanoyl-ACP + NADP+  (cytosol)
   Genes: WOM_RS15345
   MetaNetX MNXR27700

54. 12-methyl-trans-tridec-2-enoyl-ACPNAD+ oxidoreductase (A-specific) (EAR12M13x), EC 1.3.1.9
   12-methyl-trans-tridec-2-enoyl-ACP + H+ + NADH => 12-methyl-tridecanoyl-ACP + NAD+  (cytosol)
   Genes: WOM_RS04820
   MetaNetX MNXR27723

55. 12-methyl-tridecanoyl-ACPmalonyl-[acyl-carrier-protein] C-acyltransferase (decarboxylating) (3OAS12M13), EC 2.3.1.41
   12-methyl-tridecanoyl-ACP + H+ + Malonyl-[acyl-carrier protein] => 14-methyl-3-oxo-pentadecanoyl-ACP + acyl carrier protein + CO2  (cytosol)
   Genes: WOM_RS15365 and (WOM_RS04825 or WOM_RS15340)
   MetaNetX MNXR47573

56. 14-methyl-3-oxo-pentadecanoyl-ACPNADP+ oxidoreductase (3OAR14M15), EC 1.1.1.100
   14-methyl-3-oxo-pentadecanoyl-ACP + H+ + NADPH <=> 14-methyl-3-hydroxy-pentadecanoyl-ACP + NADP+  (cytosol)
   Genes: WOM_RS15345
   MetaNetX MNXR27704

57. 14-methyl-trans-pentadec-2-enoyl-ACPNAD+ oxidoreductase (A-specific) (EAR14M15x), EC 1.3.1.9
   14-methyl-trans-pentadec-2-enoyl-ACP + H+ + NADH => 14-methyl-pentadecanoyl-ACP + NAD+  (cytosol)
   Genes: WOM_RS04820
   MetaNetX MNXR27724

58. 4-methyl-trans-pent-2-enoyl-ACPNAD+ oxidoreductase (A-specific) (EAR4M5x), EC 1.3.1.9
   4-methyl-trans-pent-2-enoyl-ACP + H+ + NADH => 4-methyl-pentanoyl-ACP + NAD+  (cytosol)
   Genes: WOM_RS04820
   MetaNetX MNXR27719

59. 4-methyl-pentanoyl-ACPmalonyl-[acyl-carrier-protein] C-acyltransferase (decarboxylating) (3OAS4M5), EC 2.3.1.41
   4-methyl-pentanoyl-ACP + H+ + Malonyl-[acyl-carrier protein] => 6-methyl-3-oxo-heptanoyl-ACP + acyl carrier protein + CO2  (cytosol)
   Genes: (WOM_RS15340 or WOM_RS04825) and WOM_RS15365
   MetaNetX MNXR47569

60. 6-methyl-3-oxo-heptanoyl-ACPNADP+ oxidoreductase (3OAR6M7), EC 1.1.1.100
   6-methyl-3-oxo-heptanoyl-ACP + H+ + NADPH <=> 6-methyl-3-hydroxy-heptanoyl-ACP + NADP+  (cytosol)
   Genes: WOM_RS15345
   MetaNetX MNXR27688

61. 6-methyl-trans-hept-2-enoyl-ACPNAD+ oxidoreductase (A-specific) (EAR6M7x), EC 1.3.1.9
   6-methyl-trans-hept-2-enoyl-ACP + H+ + NADH => 6-methyl-heptanoyl-ACP + NAD+  (cytosol)
   Genes: WOM_RS04820
   MetaNetX MNXR27720

62. 6-methyl-heptanoyl-ACPmalonyl-[acyl-carrier-protein] C-acyltransferase (decarboxylating) (3OAS6M7), EC 2.3.1.41
   6-methyl-heptanoyl-ACP + H+ + Malonyl-[acyl-carrier protein] => 8-methyl-3-oxo-nonanoyl-ACP + acyl carrier protein + CO2  (cytosol)
   Genes: WOM_RS15365 and (WOM_RS15340 or WOM_RS04825)
   MetaNetX MNXR47570

63. 8-methyl-3-oxo-nonanoyl-ACPNADP+ oxidoreductase (3OAR8M9), EC 1.1.1.100
   8-methyl-3-oxo-nonanoyl-ACP + H+ + NADPH <=> 8-methyl-3-hydroxy-nonanoyl-ACP + NADP+  (cytosol)
   Genes: WOM_RS15345
   MetaNetX MNXR27692

64. 8-methyl-trans-non-2-enoyl-ACPNAD+ oxidoreductase (A-specific) (EAR8M9x), EC 1.3.1.9
   8-methyl-trans-non-2-enoyl-ACP + H+ + NADH => 8-methyl-nonanoyl-ACP + NAD+  (cytosol)
   Genes: WOM_RS04820
   MetaNetX MNXR27721

65. 8-methyl-nonanoyl-ACPmalonyl-[acyl-carrier-protein] C-acyltransferase (decarboxylating) (3OAS8M9), EC 2.3.1.41
   8-methyl-nonanoyl-ACP + H+ + Malonyl-[acyl-carrier protein] => 10-methyl-3-oxo-undecanoyl-ACP + acyl carrier protein + CO2  (cytosol)
   Genes: (WOM_RS04825 or WOM_RS15340) and WOM_RS15365
   MetaNetX MNXR47571

66. 10-methyl-3-oxo-undecanoyl-ACPNADP+ oxidoreductase (3OAR10M11), EC 1.1.1.100
   10-methyl-3-oxo-undecanoyl-ACP + H+ + NADPH <=> 10-methyl-3-hydroxy-undecanoyl-ACP + NADP+  (cytosol)
   Genes: WOM_RS15345
   MetaNetX MNXR27696

67. Fatty-Acid- Coenzyme A Ligase (Tetradecanoate) (FACOAL140i), EC 6.2.1.3
   ATP + CoA + tetradecanoate (n-C14:0) => AMP + Diphosphate + Tetradecanoyl-CoA (n-C14:0CoA)  (cytosol)
   Genes: WOM_RS05365

68. C160 Fatty Acid Activation (FACOAL160i), EC 6.2.1.3
   ATP + CoA + Hexadecanoate (n-C16:0) => AMP + Palmitoyl-CoA (n-C16:0CoA) + Diphosphate  (cytosol)
   Genes: WOM_RS05365

69. Fatty-Acid- Coenzyme A Ligase (Hexadecenoate) (FACOAL161)
   ATP + CoA + Hexadecenoate (n-C16:1) <=> AMP + Hexadecenoyl-CoA (n-C16:1CoA) + Diphosphate  (cytosol)
   Genes: WOM_RS05365
   MetaNetX MNXR99156

70. C180 Fatty Acid Activation (FACOAL180i), EC 6.2.1.3
   ATP + CoA + octadecanoate (n-C18:0) => AMP + Diphosphate + Stearoyl-CoA (n-C18:0CoA)  (cytosol)
   Genes: WOM_RS05365

71. C181 Fatty Acid Activation (FACOAL181i), EC 6.2.1.3
   ATP + CoA + octadecenoate (n-C18:1) => AMP + Octadecenoyl-CoA (n-C18:1CoA) + Diphosphate  (cytosol)
   Genes: WOM_RS05365

72. fatty-acid--CoA ligase (ANTEISO15) (FACOALAI15), EC 6.2.1.3
   ATP + CoA + Fatty acid (Anteiso-C15:0) <=> fa4coa,Anteiso-C15:0 CoA Anteisopentadecanoyl-CoA + AMP + Diphosphate  (cytosol)
   Genes: WOM_RS05365
   MetaNetX MNXR27602

73. fatty-acid--CoA ligase (ANTEISO17) (FACOALAI17), EC 6.2.1.3
   ATP + CoA + Fatty acid (Anteiso-C17:0) <=> fa12coa,Anteiso-C17:0 CoA Anteisoheptadecanoyl-CoA + AMP + Diphosphate  (cytosol)
   Genes: WOM_RS05365
   MetaNetX MNXR27605

74. fatty-acid--CoA ligase (ISO14) (FACOALI14), EC 6.2.1.3
   ATP + CoA + Fatty acid (Iso-C14:0) <=> AMP + fa1coa,Iso-C14:0 CoA Isotetradecanoyl-CoA + Diphosphate  (cytosol)
   Genes: WOM_RS05365
   MetaNetX MNXR27601

75. fatty-acid--CoA ligase (ISO15) (FACOALI15), EC 6.2.1.3
   ATP + CoA + Fatty acid (Iso-C15:0) <=> AMP + fa3coa,Iso-C15:0 CoA Isopentadecanoyl-CoA + Diphosphate  (cytosol)
   Genes: WOM_RS05365
   MetaNetX MNXR27603

76. fatty-acid--CoA ligase (ISO16) (FACOALI16), EC 6.2.1.3
   ATP + CoA + Fatty acid (iso-C16:0) <=> AMP + fa6coa,Iso-C16:0 CoA Isohexadecanoyl-CoA + Diphosphate  (cytosol)
   Genes: WOM_RS05365
   MetaNetX MNXR27604

77. fatty-acid--CoA ligase (ISO17) (FACOALI17), EC 6.2.1.3
   ATP + CoA + Fatty acid (Iso-C17:0) <=> AMP + fa11coa, Iso-C17:0 CoA Isoheptadecanoyl-CoA + Diphosphate  (cytosol)
   Genes: WOM_RS05365
   MetaNetX MNXR27606

78. beta-ketoacyl-ACP synthase (KAS14), EC 2.3.1.41
   Acetyl-ACP + H+ + Malonyl-[acyl-carrier protein] => acyl carrier protein + Acetoacetyl-ACP + CO2  (cytosol)
   Genes: WOM_RS15365 and (WOM_RS15340 or WOM_RS04825)
   MetaNetX MNXR83172

79. 3-oxoacyl-[acyl-carrier-protein] reductase (n-C4:0) (3OAR40), EC 1.1.1.100
   Acetoacetyl-ACP + H+ + NADPH <=> (3R)-3-Hydroxyacyl-[acyl-carrier protein] + NADP+  (cytosol)
   Genes: WOM_RS15345
   MetaNetX MNXR74285

80. 3-hydroxyacyl-[acyl-carrier-protein] dehydratase (n-C4:0) (3HAD40), EC 4.2.1.59
   (3R)-3-Hydroxyacyl-[acyl-carrier protein] => But-2-enoyl-[acyl-carrier protein] + H2O  (cytosol)
   MetaNetX MNXR71008

81. enoyl-[acyl-carrier-protein] reductase (NADH) (n-C4:0) (EAR40x), EC 1.3.1.9
   But-2-enoyl-[acyl-carrier protein] + H+ + NADH => Butyryl-ACP (n-C4:0ACP) + NAD+  (cytosol)
   Genes: WOM_RS04820

82. 3-oxoacyl-[acyl-carrier-protein] synthase (n-C6:0) (3OAS60), EC 2.3.1.41
   Butyryl-ACP (n-C4:0ACP) + H+ + Malonyl-[acyl-carrier protein] => 3-Oxohexanoyl-[acyl-carrier protein] + acyl carrier protein + CO2  (cytosol)
   Genes: (WOM_RS15340 or WOM_RS04825) and WOM_RS15365
   MetaNetX MNXR81385

83. 3-oxoacyl-[acyl-carrier-protein] reductase (n-C6:0) (3OAR60), EC 1.1.1.100
   3-Oxohexanoyl-[acyl-carrier protein] + H+ + NADPH <=> (R)-3-Hydroxyhexanoyl-[acyl-carrier protein] + NADP+  (cytosol)
   Genes: WOM_RS15345
   MetaNetX MNXR68190

84. 3-hydroxyacyl-[acyl-carrier-protein] dehydratase (n-C6:0) (3HAD60), EC 4.2.1.59
   (R)-3-Hydroxyhexanoyl-[acyl-carrier protein] => H2O + trans-Hex-2-enoyl-[acyl-carrier protein]  (cytosol)
   MetaNetX MNXR68177

85. enoyl-[acyl-carrier-protein] reductase (NADH) (n-C6:0) (EAR60x), EC 1.3.1.9
   H+ + NADH + trans-Hex-2-enoyl-[acyl-carrier protein] => Hexanoyl-ACP (n-C6:0ACP) + NAD+  (cytosol)
   Genes: WOM_RS04820
   MetaNetX MNXR68780

86. 3-oxoacyl-[acyl-carrier-protein] synthase (n-C8:0) (3OAS80), EC 2.3.1.41
   H+ + Hexanoyl-ACP (n-C6:0ACP) + Malonyl-[acyl-carrier protein] => 3-Oxooctanoyl-[acyl-carrier protein] + acyl carrier protein + CO2  (cytosol)
   Genes: WOM_RS15365 and (WOM_RS15340 or WOM_RS04825)
   MetaNetX MNXR81386

87. 3-oxoacyl-[acyl-carrier-protein] reductase (n-C8:0) (3OAR80), EC 1.1.1.100
   3-Oxooctanoyl-[acyl-carrier protein] + H+ + NADPH <=> (R)-3-Hydroxyoctanoyl-[acyl-carrier protein] + NADP+  (cytosol)
   Genes: WOM_RS15345
   MetaNetX MNXR68191

88. 3-hydroxyacyl-[acyl-carrier-protein] dehydratase (n-C8:0) (3HAD80), EC 4.2.1.59
   (R)-3-Hydroxyoctanoyl-[acyl-carrier protein] => H2O + trans-Oct-2-enoyl-[acyl-carrier protein]  (cytosol)
   MetaNetX MNXR68178

89. enoyl-[acyl-carrier-protein] reductase (NADH) (n-C8:0) (EAR80x), EC 1.3.1.9
   H+ + NADH + trans-Oct-2-enoyl-[acyl-carrier protein] => NAD+ + Octanoyl-ACP (n-C8:0ACP)  (cytosol)
   Genes: WOM_RS04820
   MetaNetX MNXR68782

90. 3-oxoacyl-[acyl-carrier-protein] synthase (n-C10:0) (3OAS100), EC 2.3.1.41
   H+ + Malonyl-[acyl-carrier protein] + Octanoyl-ACP (n-C8:0ACP) => 3-Oxodecanoyl-[acyl-carrier protein] + acyl carrier protein + CO2  (cytosol)
   Genes: (WOM_RS04825 or WOM_RS15340) and WOM_RS15365
   MetaNetX MNXR81380

91. 3-oxoacyl-[acyl-carrier-protein] reductase (n-C10:0) (3OAR100), EC 1.1.1.100
   3-Oxodecanoyl-[acyl-carrier protein] + H+ + NADPH <=> (R)-3-Hydroxydecanoyl-[acyl-carrier protein] + NADP+  (cytosol)
   Genes: WOM_RS15345
   MetaNetX MNXR68183

92. 3-hydroxyacyl-[acyl-carrier-protein] dehydratase (n-C10:0) (3HAD100), EC 4.2.1.59
   (R)-3-Hydroxydecanoyl-[acyl-carrier protein] => H2O + trans-Dec-2-enoyl-[acyl-carrier protein]  (cytosol)
   MetaNetX MNXR68167

93. enoyl-[acyl-carrier-protein] reductase (NADH) (n-C10:0) (EAR100x), EC 1.3.1.9
   H+ + NADH + trans-Dec-2-enoyl-[acyl-carrier protein] => Decanoyl-ACP (n-C10:0ACP) + NAD+  (cytosol)
   Genes: WOM_RS04820
   MetaNetX MNXR68768

94. 3-oxoacyl-[acyl-carrier-protein] synthase (n-C12:0) (3OAS120), EC 2.3.1.41
   Decanoyl-ACP (n-C10:0ACP) + H+ + Malonyl-[acyl-carrier protein] => 3-Oxododecanoyl-[acyl-carrier protein] + acyl carrier protein + CO2  (cytosol)
   Genes: WOM_RS15365 and (WOM_RS15340 or WOM_RS04825)
   MetaNetX MNXR81381

95. 3-oxoacyl-[acyl-carrier-protein] reductase (n-C12:0) (3OAR120), EC 1.1.1.100
   3-Oxododecanoyl-[acyl-carrier protein] + H+ + NADPH <=> (R)-3-Hydroxydodecanoyl-[acyl-carrier protein] + NADP+  (cytosol)
   Genes: WOM_RS15345
   MetaNetX MNXR68184

96. 3-hydroxyacyl-[acyl-carrier-protein] dehydratase (n-C12:0) (3HAD120), EC 4.2.1.59
   (R)-3-Hydroxydodecanoyl-[acyl-carrier protein] => H2O + trans-Dodec-2-enoyl-[acyl-carrier protein]  (cytosol)
   MetaNetX MNXR68168

97. enoyl-[acyl-carrier-protein] reductase (NADH) (n-C12:0) (EAR120x), EC 1.3.1.9
   H+ + NADH + trans-Dodec-2-enoyl-[acyl-carrier protein] => Dodecanoyl-ACP (n-C12:0ACP) + NAD+  (cytosol)
   Genes: WOM_RS04820
   MetaNetX MNXR68770

98. 3-oxoacyl-[acyl-carrier-protein] synthase (n-C14:0) (3OAS140), EC 2.3.1.41
   Dodecanoyl-ACP (n-C12:0ACP) + H+ + Malonyl-[acyl-carrier protein] => 3-Oxotetradecanoyl-[acyl-carrier protein] + acyl carrier protein + CO2  (cytosol)
   Genes: (WOM_RS15340 or WOM_RS04825) and WOM_RS15365
   MetaNetX MNXR81382

99. 3-oxoacyl-[acyl-carrier-protein] reductase (n-C14:0) (3OAR140), EC 1.1.1.100
   3-Oxotetradecanoyl-[acyl-carrier protein] + H+ + NADPH <=> (R)-3-Hydroxytetradecanoyl-[acyl-carrier protein] + NADP+  (cytosol)
   Genes: WOM_RS15345
   MetaNetX MNXR68185

100. 3-hydroxyacyl-[acyl-carrier-protein] dehydratase (n-C14:0) (3HAD140), EC 4.2.1.59
   (R)-3-Hydroxytetradecanoyl-[acyl-carrier protein] => H2O + trans-Tetradec-2-enoyl-[acyl-carrier protein]  (cytosol)
   MetaNetX MNXR68170

101. enoyl-[acyl-carrier-protein] reductase (NADH) (n-C14:0) (EAR140x), EC 1.3.1.9
   H+ + NADH + trans-Tetradec-2-enoyl-[acyl-carrier protein] => Myristoyl-ACP (n-C14:0ACP) + NAD+  (cytosol)
   Genes: WOM_RS04820
   MetaNetX MNXR68773

102. 3-oxoacyl-[acyl-carrier-protein] synthase (n-C16:0) (3OAS160), EC 2.3.1.41
   H+ + Malonyl-[acyl-carrier protein] + Myristoyl-ACP (n-C14:0ACP) => 3-Oxohexadecanoyl-[acyl-carrier protein] + acyl carrier protein + CO2  (cytosol)
   Genes: (WOM_RS04825 or WOM_RS15340) and WOM_RS15365
   MetaNetX MNXR81383

103. 3-oxoacyl-[acyl-carrier-protein] reductase (n-C16:0) (3OAR160), EC 1.1.1.100
   3-Oxohexadecanoyl-[acyl-carrier protein] + H+ + NADPH <=> R-3-hydroxypalmitoyl-[acyl-carrier protein] + NADP+  (cytosol)
   Genes: WOM_RS15345
   MetaNetX MNXR68186

104. 3-hydroxyacyl-[acyl-carrier-protein] dehydratase (n-C16:0) (3HAD160), EC 4.2.1.59
   R-3-hydroxypalmitoyl-[acyl-carrier protein] => H2O + trans-Hexadec-2-enoyl-[acyl-carrier protein]  (cytosol)
   MetaNetX MNXR68172

105. enoyl-[acyl-carrier-protein] reductase (NADH) (n-C16:0) (EAR160x), EC 1.3.1.9
   H+ + NADH + trans-Hexadec-2-enoyl-[acyl-carrier protein] => NAD+ + Palmitoyl-ACP (n-C16:0ACP)  (cytosol)
   Genes: WOM_RS04820
   MetaNetX MNXR74372

106. 3-oxoacyl-[acyl-carrier-protein] synthase (n-C18:0) (3OAS180), EC 2.3.1.41
   H+ + Malonyl-[acyl-carrier protein] + Palmitoyl-ACP (n-C16:0ACP) => 3-Oxooctadecanoyl-[acyl-carrier protein] + acyl carrier protein + CO2  (cytosol)
   Genes: WOM_RS15365 and (WOM_RS15340 or WOM_RS04825)
   MetaNetX MNXR79893

107. 3-oxoacyl-[acyl-carrier-protein] reductase (n-C18:0) (3OAR180), EC 1.1.1.100
   3-Oxooctadecanoyl-[acyl-carrier protein] + H+ + NADPH <=> (R)-3-Hydroxyoctadecanoyl-[acyl-carrier protein] + NADP+  (cytosol)
   Genes: WOM_RS15345
   MetaNetX MNXR27735

108. 3-hydroxyacyl-[acyl-carrier-protein] dehydratase (n-C18:0) (3HAD180), EC 4.2.1.59
   (R)-3-Hydroxyoctadecanoyl-[acyl-carrier protein] => H2O + trans-octadec-2-enoyl-[acyl-carrier protein]  (cytosol)
   MetaNetX MNXR27736

109. enoyl-[acyl-carrier-protein] reductase (NADH) (n-C18:0) (EAR180x), EC 1.3.1.9
   H+ + NADH + trans-octadec-2-enoyl-[acyl-carrier protein] => NAD+ + Octadecanoyl-ACP (n-C18:0ACP)  (cytosol)
   Genes: WOM_RS04820
   MetaNetX MNXR27738